Glycine, serine and threonine metabolism in an organism or community that the file does not name
Subsystem of KG3 (YunliEricHsieh/IMIC), a genome-scale metabolic model of an organism or community that the file does not name. It holds 17 reactions and 26 genes.
The model file names no subsystems; reactions are grouped by the subsystem or pathway that their identifiers have in BiGG, VMH, KEGG or MetaCyc, so a group may be only a fragment of its pathway.

reaction | equation | compartment | EC | gene rule | PMID
rxn00337_c0: ATP:L-aspartate 4-phosphotransferase | ATP + L-Aspartate <=> ADP + 4-Phospho-L-aspartate | cytosol | 2.7.2.4 | gene-HLX45_05060 and gene-HLX45_02030 | -
rxn01643_c0: L-Aspartate-4-semialdehyde:NADP+ oxidoreductase (phosphorylating) | NADPH + H+ + 4-Phospho-L-aspartate => NADP + Phosphate + L-Aspartate4-semialdehyde | cytosol | 1.2.1.11 | gene-HLX45_02025 | -
rxn01301_c0: L-Homoserine:NAD+ oxidoreductase | NAD + L-Homoserine <=> NADH + H+ + L-Aspartate4-semialdehyde | cytosol | 1.1.1.3 | gene-HLX45_08480 and gene-HLX45_11615 | -
rxn01302_c0: L-Homoserine:NADP+ oxidoreductase | NADP + L-Homoserine <=> NADPH + H+ + L-Aspartate4-semialdehyde | cytosol | 1.1.1.3 | gene-HLX45_08480 and gene-HLX45_11615 | -
rxn00433_c0: Sarcosine:oxygen oxidoreductase (demethylating) | H2O + O2 + Sarcosine => H2O2 + Glycine + Formaldehyde | cytosol | 1.5.3.1 | gene-HLX45_06835 | -
rxn00692_c0: 5,10-Methylenetetrahydrofolate:glycine hydroxymethyltransferase | H2O + Glycine + 5-10-Methylenetetrahydrofolate <=> L-Serine + Tetrahydrofolate | cytosol | 2.1.2.1 | gene-HLX45_10490 | -
rxn00165_c0: L-serine ammonia-lyase | L-Serine => NH3 + Pyruvate | cytosol | 4.3.1.19, 4.3.1.17 | gene-HLX45_09035 or (gene-HLX45_06615 and gene-HLX45_06620 and gene-HLX45_15220) | -
rxn01964_c0: L-serine hydro-lyase [adding 1-C-(indol-3-yl)glycerol 3-phosphate; L-tryptophan and glyceraldehyde-3-phosphate-forming] | L-Serine + Indoleglycerol phosphate => H2O + L-Tryptophan + Glyceraldehyde3-phosphate | cytosol | 4.2.1.20 | gene-HLX45_06995 and gene-HLX45_06990 | -
rxn06600_c0: S-aminomethyldihydrolipoylprotein:(6S)-tetrahydrofolate aminomethyltransferase (ammonia-forming) | Tetrahydrofolate + S-Aminomethyldihydrolipoylprotein => NH3 + 5-10-Methylenetetrahydrofolate + Dihydrolipolprotein | cytosol | 2.1.2.10 | gene-HLX45_02885 and gene-HLX45_01715 | -
rxn06377_c0: glycine:lipoylprotein oxidoreductase (decarboxylating and acceptor-aminomethylating) | Glycine + H+ + Lipoylprotein => CO2 + S-Aminomethyldihydrolipoylprotein | cytosol | 1.4.4.2 | gene-HLX45_02895 or gene-HLX45_02890 | -
rxn01013_c0: D-Glycerate:NADP+ 2-oxidoreductase | NADP + Glycerate <=> NADPH + H+ + Hydroxypyruvate | cytosol | 1.1.1.79, 1.1.1.81 | gene-HLX45_07365 | -
rxn01011_c0: D-Glycerate:NAD+ 2-oxidoreductase | NAD + Glycerate <=> NADH + H+ + Hydroxypyruvate | cytosol | 1.1.1.26, 1.1.1.81, 1.1.1.29 | gene-HLX45_07365 | -
rxn01069_c0: O-phospho-L-homoserine phosphate-lyase (adding water;L-threonine-forming) | H2O + O-Phospho-L-homoserine => Phosphate + L-Threonine | cytosol | 4.2.3.1, 4.2.99.2 | gene-HLX45_08475 | -
rxn00737_c0: L-threonine ammonia-lyase (2-oxobutanoate-forming) | L-Threonine => NH3 + 2-Oxobutyrate | cytosol | 4.3.1.19 | gene-HLX45_09035 | -
rxn01101_c0: 3-Phospho-D-glycerate:NAD+ 2-oxidoreductase | NAD + 3-Phosphoglycerate <=> NADH + H+ + 3-Phosphonooxypyruvate | cytosol | 1.1.1.95 | gene-HLX45_01780 and gene-HLX45_09645 | -
rxn02914_c0: 3-Phosphoserine:2-oxoglutarate aminotransferase | 2-Oxoglutarate + phosphoserine <=> L-Glutamate + 3-Phosphonooxypyruvate | cytosol | 2.6.1.52 | gene-HLX45_01775 | -
rxn10770_c0: choline dehydrogenase | NAD + Choline <=> NADH + H+ + Betaine aldehyde | cytosol | 1.1.1.1 | gene-HLX45_03325 and gene-HLX45_07550 and gene-HLX45_04325 and gene-HLX45_13265 | -

Genes: gene-HLX45_09035, gene-HLX45_06615, gene-HLX45_06620, gene-HLX45_15220, gene-HLX45_05060, gene-HLX45_02030, gene-HLX45_10490, gene-HLX45_06835, gene-HLX45_08480, gene-HLX45_11615, gene-HLX45_02025, gene-HLX45_07365, gene-HLX45_08475, gene-HLX45_02895, gene-HLX45_02890, gene-HLX45_01780, gene-HLX45_09645, gene-HLX45_02885, gene-HLX45_01715, gene-HLX45_03325, gene-HLX45_07550, gene-HLX45_04325, gene-HLX45_13265, gene-HLX45_06995, gene-HLX45_06990, gene-HLX45_01775